Ether lipid metabolism in an organism or community that the file does not name
Subsystem of target_model_Cluster01_t1pks_nrps (kaist-sbml/gem), a genome-scale metabolic model of an organism or community that the file does not name. It holds 3 reactions and 13 genes.

1. plasmenylethanolamine 2-acylhydrolase (R07379)
   fatty acid + 1-(alk-1-enyl)-sn-glycero-3-phosphoethanolamine <=> H2O + 1-(alk-1-enyl)-2-acyl-sn-glycero-3-phosphoethanolamine  (cytoplasm)
   Genes: XNR_RS02485 or XNR_RS27535 or XNR_RS22330 or XNR_RS09850 or XNR_RS08755 or XNR_RS12360 or XNR_RS11405 or XNR_RS02435 or XNR_RS05475 or XNR_RS01275 or XNR_RS25305

2. 1-Alkyl-2-acyl-sn-glycero-3-phosphate phosphohydrolase (R04162)
   H2O + 2-Acyl-1-alkyl-sn-glycero-3-phosphate <=> 1-alkyl-2-acylglycerol + Phosphate  (cytoplasm)
   Genes: XNR_RS10235 or XNR_RS02100

3. plasmanylcholine 2-acylhydrolase (R07387)
   fatty acid + 1-alkyl-sn-glycero-3-phosphocholine <=> H2O + 2-acyl-1-alkyl-sn-glycero-3-phosphocholine  (cytoplasm)
   Genes: XNR_RS02485 or XNR_RS27535 or XNR_RS22330 or XNR_RS09850 or XNR_RS08755 or XNR_RS12360 or XNR_RS11405 or XNR_RS02435 or XNR_RS05475 or XNR_RS01275 or XNR_RS25305